draft (Fxe/biomodels): Aminoacyl-tRNA biosynthesis
Organism: an organism or community that the file does not name
21 reactions.

1. L-Tyrosine:tRNA(Tyr) ligase (R02918), EC 6.1.1.1
   ATP + tRNA + L-Tyrosine → Diphosphate + AMP + L-Tyrosyl-tRNA(Tyr)  (cytoplasm)

2. L-Alanine:tRNA(Ala) ligase (R03038), EC 6.1.1.7
   ATP + L-Alanine + tRNA → Diphosphate + AMP + L-Alanyl-tRNA  (cytoplasm)

3. L-Arginine:tRNA(Arg) ligase (R03646), EC 6.1.1.19
   ATP + L-Arginine + tRNA → Diphosphate + AMP + L-Arginyl-tRNA(Arg)  (cytoplasm)

4. L-Asparagine:tRNA(Arg) ligase (R03648), EC 6.1.1.22
   ATP + tRNA + L-Asparagine → Diphosphate + AMP + L-Asparaginyl-tRNA(Asn)  (cytoplasm)

5. Asp-tRNA(Asn):L-glutamine amido-ligase (R04212), EC 6.3.5.6, 6.3.5.7
   ADP + Orthophosphate + L-Glutamate + L-Asparaginyl-tRNA(Asn) → H2O + ATP + L-Glutamine + L-Aspartyl-tRNA(Asn)  (cytoplasm)

6. L-Cysteine:tRNA(Cys) ligase (R03650), EC 6.1.1.16
   ATP + tRNA + L-Cysteine → Diphosphate + AMP + L-Cysteinyl-tRNA(Cys)  (cytoplasm)

7. L-Glutamate:tRNA(Gln) ligase (R03651), EC 6.1.1.24
   ATP + L-Glutamate + tRNA ⇌ Diphosphate + AMP + L-Glutamyl-tRNA(Gln)  (cytoplasm)

8. glycine:tRNA(Gly) ligase (R03654), EC 6.1.1.14
   ATP + Glycine + tRNA → Diphosphate + AMP + Glycyl-tRNA(Gly)  (cytoplasm)

9. L-Histidine:tRNA(His) ligase (R03655), EC 6.1.1.21
   ATP + tRNA + L-Histidine → Diphosphate + AMP + L-Histidyl-tRNA(His)  (cytoplasm)

10. L-Isoleucine:tRNA(Ile) ligase (R03656), EC 6.1.1.5
   ATP + tRNA + L-Isoleucine → Diphosphate + AMP + L-Isoleucyl-tRNA(Ile)  (cytoplasm)

11. L-Leucine:tRNA(Leu) ligase (R03657), EC 6.1.1.4
   ATP + tRNA + L-Leucine → Diphosphate + AMP + L-Leucyl-tRNA  (cytoplasm)

12. L-Lysine:tRNALys ligase (R03658), EC 6.1.1.6
   ATP + L-Lysine + tRNA → Diphosphate + AMP + L-Lysyl-tRNA  (cytoplasm)

13. L-Methionine:tRNAMet ligase (R03659), EC 6.1.1.10
   ATP + tRNA + L-Methionine → Diphosphate + AMP + L-Methionyl-tRNA  (cytoplasm)

14. L-Phenylalanine:tRNA(Ala) ligase (R03660), EC 6.1.1.20
   ATP + tRNA + L-Phenylalanine → Diphosphate + AMP + L-Phenylalanyl-tRNA(Phe)  (cytoplasm)

15. L-proline:tRNA(Pro) ligase (R03661), EC 6.1.1.15, 6.1.1.17
   ATP + tRNA + L-Proline → Diphosphate + AMP + L-Prolyl-tRNA(Pro)  (cytoplasm)

16. L-Serine:tRNA(Ser) ligase (R03662), EC 6.1.1.11
   ATP + L-Serine + tRNA → Diphosphate + AMP + L-Seryl-tRNA(Ser)  (cytoplasm)

17. L-Threonine:tRNA(Thr) ligase (R03663), EC 6.1.1.3
   ATP + tRNA + L-Threonine → Diphosphate + AMP + L-Threonyl-tRNA(Thr)  (cytoplasm)

18. L-Tryptophan -tRNA(Trp) ligase (R03664), EC 6.1.1.2
   ATP + tRNA + L-Tryptophan → Diphosphate + AMP + L-Tryptophanyl-tRNA(Trp)  (cytoplasm)

19. L-Valine:tRNAVal ligase (R03665), EC 6.1.1.9
   ATP + tRNA + L-Valine → Diphosphate + AMP + L-Valyl-tRNA(Val)  (cytoplasm)

20. L-Aspartate:tRNA(Asp) ligase (R05577), EC 6.1.1.12, 6.1.1.23
   ATP + L-Aspartate + tRNA → Diphosphate + AMP + L-Aspartyl-tRNA(Asp)  (cytoplasm)

21. L-serine:tRNASec ligase (R08218), EC 6.1.1.11
   ATP + L-Serine + tRNA → Diphosphate + AMP + L-Seryl-tRNA(Sec)  (cytoplasm)